methylglyoxal degradation VI in an organism or community that the file does not name
Subsystem of filtered-Reactions.tbl (DriesClose/Validation-PaRMMoSaHN), a genome-scale metabolic model of an organism or community that the file does not name. It holds 6 reactions and 8 genes.

1. (R)-Lactate:ferricytochrome-c 2-oxidoreductase, EC 1.1.2.4
   2 Cytochrome c3+ + D-Lactate => 2 H+ + Pyruvate + 2 Cytochrome c2+  (cytosol)
   Genes: EGBHEG_05730 or EGBHEG_23600

2. 1,2-Ethanediol:NAD+ oxidoreductase, EC 1.1.1.77
   NAD + 1,2-Ethanediol <=> H+ + NADH + Glycolaldehyde  (cytosol)
   Genes: EGBHEG_02120 or EGBHEG_09470 or EGBHEG_22150 or EGBHEG_23635

3. Propane-1,2-diol:NAD+ oxidoreductase, EC 1.1.1.77
   NAD + 1,2-Propanediol <=> H+ + NADH + L-Lactaldehyde  (cytosol)
   Genes: EGBHEG_02120 or EGBHEG_09470 or EGBHEG_22150 or EGBHEG_23635

4. (S)-Propane-1,2-diol:NAD+ oxidoreductase, EC 1.1.1.77
   NAD + (2S)-propane-1,2-diol <=> H+ + NADH + L-Lactaldehyde  (cytosol)
   Genes: EGBHEG_02120 or EGBHEG_09470 or EGBHEG_22150 or EGBHEG_23635

5. (R)-Propane-1,2-diol:NAD+ oxidoreductase, EC 1.1.1.77
   NAD + (R)-1,2-Propanediol <=> H+ + NADH + D-Lactaldehyde  (cytosol)
   Genes: EGBHEG_02120 or EGBHEG_09470 or EGBHEG_22150 or EGBHEG_23635

6. (R)-Lactaldehyde:NAD+ oxidoreductase, EC 1.1.1.21, 1.1.1.139
   NAD + D-Lactaldehyde <=> H+ + NADH + 2-Oxopropanal  (cytosol)
   Genes: EGBHEG_00935 or EGBHEG_03285